A KEGG organism pathway
Organism: Oceanisphaera profunda (Prokaryotes > Bacteria > other Gammaproteobacteria > Oceanisphaera) (part 2 of 2)
The steps and any description are KEGG's general ones. This genome's genes are matched to them by orthology.

Further reactions
  (S)-Malate <=> Pyruvate + CO2. (S)-Malate + NADP+ <=> Pyruvate + CO2 + NADPH + H+ (R00216, EC 1.1.1.40). Catalysed by malate dehydrogenase (oxaloacetate-decarboxylating)(NADP+): CBP31_06450.
  Glycolate <=> Glyoxylate. Glycolate + NAD+ <=> Glyoxylate + NADH + H+ (R00717, EC 1.1.1.29). Catalysed by glycerate dehydrogenase: CBP31_11105.
  (S)-Malate <=> Glyoxylate. (S)-Malate + CoA <=> Acetyl-CoA + H2O + Glyoxylate (R00472, EC 2.3.3.9). Catalysed by malate synthase: CBP31_02730.
  Pyruvate <=> Phosphoenolpyruvate. ATP + Pyruvate <=> ADP + Phosphoenolpyruvate (R00200, EC 2.7.1.40). Catalysed by pyruvate kinase: CBP31_01335.
  Pyruvate <=> Acetyl-CoA. Pyruvate + CoA + NAD+ <=> Acetyl-CoA + CO2 + NADH + H+ (R00209, EC 1.2.1.104). Catalysed by pyruvate dehydrogenase E1 component: CBP31_04795; dihydrolipoyl dehydrogenase: CBP31_04420, CBP31_04785; pyruvate dehydrogenase E2 component (dihydrolipoyllysine-residue acetyltransferase): aceF (CBP31_04790).
  Succinate semialdehyde <=> Succinate. Succinate semialdehyde + NAD+ + H2O <=> Succinate + NADH + H+ (R00713, EC 1.2.1.16). Catalysed by succinate-semialdehyde dehydrogenase / glutarate-semialdehyde dehydrogenase: gabD.
  Succinate semialdehyde <=> Succinate. Succinate semialdehyde + NADP+ + H2O <=> Succinate + NADPH + H+ (R00714, EC 1.2.1.16, 1.2.1.79). Catalysed by succinate-semialdehyde dehydrogenase / glutarate-semialdehyde dehydrogenase: gabD.
  L-Glutamate <=> L-Glutamine. 2 L-Glutamate + NADP+ <=> L-Glutamine + 2-Oxoglutarate + NADPH + H+ (R00114, EC 1.4.1.13). Catalysed by glutamate synthase (NADPH) large chain: CBP31_05665; glutamate synthase (NADPH) small chain: CBP31_05670.
  L-Glutamate <=> 2-Oxoglutarate. L-Glutamate + NAD+ + H2O <=> 2-Oxoglutarate + Ammonia + NADH + H+ (R00243, EC 1.4.1.2). Catalysed by glutamate dehydrogenase: CBP31_15270.
  2-Oxoglutarate <=> Succinyl-CoA. 2-Oxoglutarate + CoA + NAD+ <=> Succinyl-CoA + CO2 + NADH + H+ (R08549, EC 1.2.1.105). Catalysed by 2-oxoglutarate dehydrogenase E1 component: CBP31_02000; dihydrolipoyl dehydrogenase: CBP31_04420, CBP31_04785; 2-oxoglutarate dehydrogenase E2 component (dihydrolipoamide succinyltransferase): CBP31_01995.
  L-Glutamate <=> L-Glutamyl-tRNA(Glu). tRNA(Glu) + L-Glutamate + ATP <=> L-Glutamyl-tRNA(Glu) + Diphosphate + AMP (R05578, EC 6.1.1.17). Catalysed by glutamyl-tRNA synthetase: CBP31_11475.
  L-Glutamyl-tRNA(Glu) <=> (S)-4-Amino-5-oxopentanoate. L-Glutamyl-tRNA(Glu) + NADPH + H+ <=> (S)-4-Amino-5-oxopentanoate + tRNA(Glu) + NADP+ (R04109, EC 1.2.1.70). Catalysed by glutamyl-tRNA reductase: CBP31_12280.
  (S)-4-Amino-5-oxopentanoate <=> 5-Aminolevulinate. 5-Aminolevulinate <=> (S)-4-Amino-5-oxopentanoate (R02272, EC 5.4.3.8). Catalysed by glutamate-1-semialdehyde 2,1-aminomutase: CBP31_05780.
  5-Aminolevulinate <=> Porphobilinogen. 2 5-Aminolevulinate <=> Porphobilinogen + 2 H2O (R00036, EC 4.2.1.24). Catalysed by porphobilinogen synthase: CBP31_09010.
  Porphobilinogen <=> Hydroxymethylbilane. 4 Porphobilinogen + H2O <=> Hydroxymethylbilane + 4 Ammonia (R00084, EC 2.5.1.61). Catalysed by hydroxymethylbilane synthase: CBP31_07695.
  Hydroxymethylbilane <=> Uroporphyrinogen III. Hydroxymethylbilane <=> Uroporphyrinogen III + H2O (R03165, EC 4.2.1.75). Catalysed by uroporphyrinogen-III synthase: CBP31_07690.
  Uroporphyrinogen III <=> Precorrin 2. 2 S-Adenosyl-L-methionine + Uroporphyrinogen III <=> 2 S-Adenosyl-L-homocysteine + Precorrin 2 (R03194, EC 2.1.1.107). Catalysed by uroporphyrin-III C-methyltransferase / precorrin-2 dehydrogenase / sirohydrochlorin ferrochelatase: CBP31_05900; uroporphyrin-III C-methyltransferase: CBP31_07685.
  Precorrin 2 <=> Sirohydrochlorin. Precorrin 2 + NAD+ <=> Sirohydrochlorin + NADH + H+ (R03947, EC 1.3.1.76). Catalysed by uroporphyrin-III C-methyltransferase / precorrin-2 dehydrogenase / sirohydrochlorin ferrochelatase: CBP31_05900.
  Isocitrate <=> Glyoxylate. Isocitrate <=> Succinate + Glyoxylate (R00479, EC 4.1.3.1). Catalysed by isocitrate/methylisocitrate lyase: CBP31_03910.
  Isocitrate <=> 2-Oxoglutarate. Isocitrate + NAD+ <=> 2-Oxoglutarate + CO2 + NADH + H+ (R00709, EC 1.1.1.41). Catalysed by isocitrate dehydrogenase (NAD+): CBP31_13280.
  3-Phospho-D-glycerate <=> 3-Phosphonooxypyruvate. 3-Phospho-D-glycerate + NAD+ <=> 3-Phosphonooxypyruvate + NADH + H+ (R01513, EC 1.1.1.95). Catalysed by D-3-phosphoglycerate dehydrogenase / 2-oxoglutarate reductase: CBP31_02660.
  Glycerone phosphate <=> Methylglyoxal. Glycerone phosphate <=> Methylglyoxal + Orthophosphate (R01016, EC 4.2.3.3). Catalysed by methylglyoxal synthase: CBP31_05455.
  D-Ribose 5-phosphate <=> 5-Phospho-alpha-D-ribose 1-diphosphate. ATP + D-Ribose 5-phosphate <=> AMP + 5-Phospho-alpha-D-ribose 1-diphosphate (R01049, EC 2.7.6.1). Catalysed by ribose-phosphate pyrophosphokinase: CBP31_12265.
  L-Serine <=> O-Acetyl-L-serine. L-Serine + Acetyl-CoA <=> O-Acetyl-L-serine + CoA (R00586, EC 2.3.1.30). Catalysed by serine O-acetyltransferase: CBP31_06495.
  L-Serine <=> 5,10-Methylenetetrahydromethanopterin. L-Serine + 5,6,7,8-Tetrahydromethanopterin <=> 5,10-Methylenetetrahydromethanopterin + Glycine + H2O (R09099, EC 2.1.2.1). Catalysed by glycine hydroxymethyltransferase: glyA.
  2-Phospho-D-glycerate <=> 3-Phospho-D-glycerate (R01518, EC 5.4.2.12). Catalysed by 2,3-bisphosphoglycerate-independent phosphoglycerate mutase: CBP31_06265.
  alpha-D-Glucose 6-phosphate <=> beta-D-Fructose 6-phosphate (R02740, EC 5.3.1.9). Catalysed by glucose-6-phosphate isomerase: CBP31_03315.
  4-Hydroxybenzoate <=> Phenol. 4-Hydroxybenzoate <=> Phenol + CO2 (R01238, EC 4.1.1.61). Catalysed by flavin prenyltransferase: CBP31_05875.
  Formate <=> CO2. Formate + NAD+ <=> H+ + CO2 + NADH (R00519, EC 1.17.1.9). Catalysed by formate dehydrogenase major subunit: CBP31_05115, CBP31_05120; formate dehydrogenase iron-sulfur subunit: CBP31_05125; formate dehydrogenase subunit gamma: CBP31_05130.
  S-(Hydroxymethyl)glutathione <=> S-Formylglutathione. S-(Hydroxymethyl)glutathione + NAD+ <=> S-Formylglutathione + NADH + H+ (R06983, EC 1.1.1.284). Catalysed by S-(hydroxymethyl)glutathione dehydrogenase / alcohol dehydrogenase: CBP31_04325, CBP31_15015.
  S-Formylglutathione <=> Formate. S-Formylglutathione + H2O <=> Formate + Glutathione (R00527, EC 3.1.2.12). Catalysed by S-formylglutathione hydrolase: CBP31_04320, CBP31_15030.
  2-Keto-D-gluconic acid <=> 6-Phospho-2-dehydro-D-gluconate. ATP + 2-Keto-D-gluconic acid <=> ADP + 6-Phospho-2-dehydro-D-gluconate (R02658, EC 2.7.1.13). Catalysed by dehydrogluconokinase: CBP31_09320.
  D-Gluconic acid <=> 2-Keto-D-gluconic acid. D-Gluconic acid + FAD <=> 2-Keto-D-gluconic acid + FADH2 (R01741, EC 1.1.99.3). Catalysed by gluconate 2-dehydrogenase (acceptor) , cytochrome c subunit: CBP31_15335.
  L-Aspartate 4-semialdehyde <=> (2S,4S)-4-Hydroxy-2,3,4,5-tetrahydrodipicolinate. L-Aspartate 4-semialdehyde + Pyruvate <=> (2S,4S)-4-Hydroxy-2,3,4,5-tetrahydrodipicolinate + H2O (R10147, EC 4.3.3.7). Catalysed by 4-hydroxy-tetrahydrodipicolinate synthase: CBP31_07880, CBP31_09970.
  5-Hydroxyectoine <=> (2S,3S)-2-Acetamido-3-hydroxy-4-aminobutyrate. 5-Hydroxyectoine + H2O <=> (2S,3S)-2-Acetamido-3-hydroxy-4-aminobutyrate (R13638, EC 3.5.4.44). Catalysed by ectoine hydrolase: CBP31_10115.
  3-Hydroxypimeloyl-CoA <=> 3-Oxopimeloyl-CoA. 3-Hydroxypimeloyl-CoA + NAD+ <=> 3-Oxopimeloyl-CoA + NADH + H+ (R05305, EC 1.1.1.35). Catalysed by 3-hydroxyacyl-CoA dehydrogenase / enoyl-CoA hydratase / 3-hydroxybutyryl-CoA epimerase: CBP31_01210; 3-hydroxyacyl-CoA dehydrogenase / enoyl-CoA hydratase / 3-hydroxybutyryl-CoA epimerase / enoyl-CoA isomerase: CBP31_07110.
  3-Oxopimeloyl-CoA <=> Glutaryl-CoA. 3-Oxopimeloyl-CoA + CoA <=> Glutaryl-CoA + Acetyl-CoA (R05586, EC 2.3.1.16). Catalysed by acetyl-CoA acyltransferase: CBP31_01215, CBP31_07115.
  Xanthine <=> Urate. Xanthine + NAD+ + H2O <=> Urate + NADH + H+ (R02103, EC 1.17.1.4). Catalysed by xanthine dehydrogenase small subunit: CBP31_05435; xanthine dehydrogenase large subunit: CBP31_05430.
  5-Hydroxyisourate <=> 5-Hydroxy-2-oxo-4-ureido-2,5-dihydro-1H-imidazole-5-carboxylate. 5-Hydroxyisourate + H2O <=> 5-Hydroxy-2-oxo-4-ureido-2,5-dihydro-1H-imidazole-5-carboxylate (R06601, EC 3.5.2.17). Catalysed by 5-hydroxyisourate hydrolase: CBP31_05395, CBP31_10575.
  (S)-Allantoin <=> Allantoate. (S)-Allantoin + H2O <=> Allantoate (R02425, EC 3.5.2.5). Catalysed by allantoinase: CBP31_05390.
  Urea <=> HCO3- + Ammonia. Urea + 2 H2O <=> HCO3- + 2 Ammonia (R13420, EC 3.5.1.5). Catalysed by urease subunit alpha: CBP31_14140; urease subunit beta: CBP31_14135; urease subunit gamma: CBP31_14130.
  Ammonia <=> L-Glutamine. ATP + L-Glutamate + Ammonia <=> ADP + Orthophosphate + L-Glutamine (R00253, EC 6.3.1.2). Catalysed by glutamine synthetase: CBP31_07970.
  (S)-Ureidoglycine <=> (S)-Ureidoglycolate. (S)-Ureidoglycine + H2O <=> (S)-Ureidoglycolate + Ammonia (R05554, EC 3.5.3.26). Catalysed by (S)-ureidoglycine aminohydrolase: CBP31_08440.
  (S)-Allantoin <=> (R)(-)-Allantoin (R03925, EC 5.1.99.3). Catalysed by allantoin racemase: CBP31_06215.
  3'-Phosphoadenylyl sulfate <=> Adenylyl sulfate. 3'-Phosphoadenylyl sulfate + H2O <=> Adenylyl sulfate + Orthophosphate (R00508, EC 3.1.3.7). Catalysed by 3'(2'), 5'-bisphosphate nucleotidase: CBP31_00590, CBP31_08660.
  O-Succinyl-L-homoserine + Hydrogen sulfide <=> L-Homocysteine + Succinate (R01288, EC 2.5.1.48). Catalysed by cystathionine gamma-synthase: CBP31_08670.
  Thiosulfate <=> Sulfite. Thiosulfate + Cyanide ion <=> Sulfite + Thiocyanate (R01931, EC 2.8.1.1). Catalysed by thiosulfate/3-mercaptopyruvate sulfurtransferase: CBP31_06740, CBP31_08250; thiosulfate sulfurtransferase: CBP31_06585; thiosulfate sulfurtransferase: CBP31_01480.
  Thiosulfate <=> Tetrathionate. Tetrathionate + 2 e- <=> 2 Thiosulfate (R10150). Catalysed by tetrathionate reductase subunit C: CBP31_14495.
  Carbamoyl phosphate <=> Ammonia + CO2. ATP + Ammonia + HCO3- <=> ADP + Carbamoyl phosphate + H2O (R00150, EC 2.7.2.2). Catalysed by carbamate kinase: CBP31_14840.
  D-Glucose 1-phosphate <=> UDP-glucose. UTP + D-Glucose 1-phosphate <=> Diphosphate + UDP-glucose (R00289, EC 2.7.7.9). Catalysed by UTP--glucose-1-phosphate uridylyltransferase: CBP31_02525.
  O-Phospho-L-serine <=> L-Serine. O-Phospho-L-serine + H2O <=> L-Serine + Orthophosphate (R00582, EC 3.1.3.3). Catalysed by phosphoserine phosphatase: CBP31_10690.
  Ethanol <=> Acetaldehyde. Ethanol + NAD+ <=> Acetaldehyde + NADH + H+ (R00754, EC 1.1.1.1). Catalysed by S-(hydroxymethyl)glutathione dehydrogenase / alcohol dehydrogenase: CBP31_04325, CBP31_15015; alcohol dehydrogenase: CBP31_14020.
  D-Fructose 1-phosphate <=> Glycerone phosphate. D-Fructose 1-phosphate <=> Glycerone phosphate + D-Glyceraldehyde (R02568, EC 4.1.2.13). Catalysed by fructose-bisphosphate aldolase, class II: CBP31_02710.
  D-Glucose 1-phosphate <=> alpha-D-Glucose 6-phosphate (R00959, EC 5.4.2.2). Catalysed by phosphoglucomutase: CBP31_01755.
  Butanoyl-CoA <=> Crotonoyl-CoA. Butanoyl-CoA + NAD+ <=> Crotonoyl-CoA + NADH + H+ (R01171, EC 1.3.1.44). Catalysed by enoyl-[acyl-carrier protein] reductase / trans-2-enoyl-CoA reductase (NAD+): CBP31_03705.
  Pyridoxamine <=> Pyridoxal. Pyridoxamine + H2O + Oxygen <=> Pyridoxal + Ammonia + Hydrogen peroxide (R01710, EC 1.4.3.5). Catalysed by pyridoxamine 5'-phosphate oxidase: CBP31_03635.
  Pyridoxine <=> Pyridoxal. Pyridoxine + Oxygen <=> Pyridoxal + Hydrogen peroxide (R01711, EC 1.4.3.5). Catalysed by pyridoxamine 5'-phosphate oxidase: CBP31_03635.
  L-Homoserine <=> O-Phospho-L-homoserine. ATP + L-Homoserine <=> ADP + O-Phospho-L-homoserine (R01771, EC 2.7.1.39). Catalysed by homoserine kinase: CBP31_03520.
  O-Phospho-L-homoserine <=> L-Threonine. O-Phospho-L-homoserine + H2O <=> L-Threonine + Orthophosphate (R01466, EC 4.2.3.1). Catalysed by threonine synthase: CBP31_03515.
  L-Homoserine <=> L-Aspartate 4-semialdehyde. L-Homoserine + NAD+ <=> L-Aspartate 4-semialdehyde + NADH + H+ (R01773, EC 1.1.1.3). Catalysed by bifunctional aspartokinase / homoserine dehydrogenase 2: CBP31_08675.
  L-Homoserine <=> L-Aspartate 4-semialdehyde. L-Homoserine + NADP+ <=> L-Aspartate 4-semialdehyde + NADPH + H+ (R01775, EC 1.1.1.3). Catalysed by bifunctional aspartokinase / homoserine dehydrogenase 2: CBP31_08675.
  L-Homoserine <=> O-Succinyl-L-homoserine. Succinyl-CoA + L-Homoserine <=> CoA + O-Succinyl-L-homoserine (R01777, EC 2.3.1.46). Catalysed by homoserine O-succinyltransferase/O-acetyltransferase: CBP31_09440.
  Trimethylamine N-oxide <=> Trimethylamine. Trimethylamine + 2 Ferricytochrome c + H2O <=> Trimethylamine N-oxide + 2 Ferrocytochrome c + 2 H+ (R02560, EC 1.7.2.3). Catalysed by trimethylamine-N-oxide reductase (cytochrome c): CBP31_14170.
  LL-2,6-Diaminoheptanedioate <=> meso-2,6-Diaminoheptanedioate (R02735, EC 5.1.1.7). Catalysed by diaminopimelate epimerase: CBP31_07715.
  meso-2,6-Diaminoheptanedioate <=> L-Lysine. meso-2,6-Diaminoheptanedioate <=> L-Lysine + CO2 (R00451, EC 4.1.1.20). Catalysed by diaminopimelate decarboxylase: CBP31_00905, CBP31_07710.
  2-Carboxy-2,5-dihydro-5-oxofuran-2-acetate <=> 2-Oxo-2,3-dihydrofuran-5-acetate. 2-Carboxy-2,5-dihydro-5-oxofuran-2-acetate <=> 2-Oxo-2,3-dihydrofuran-5-acetate + CO2 (R03470, EC 4.1.1.44). Catalysed by 4-carboxymuconolactone decarboxylase: CBP31_00805.
  3-Hydroxy-3-(4-methylpent-3-en-1-yl)glutaryl-CoA <=> 7-Methyl-3-oxo-6-octenoyl-CoA. 3-Hydroxy-3-(4-methylpent-3-en-1-yl)glutaryl-CoA <=> 7-Methyl-3-oxo-6-octenoyl-CoA + Acetate (R08090, EC 4.1.3.4). Catalysed by hydroxymethylglutaryl-CoA lyase: CBP31_04670.
  7-Methyl-3-oxo-6-octenoyl-CoA <=> 5-Methylhex-4-enoyl-CoA + Acetyl-CoA. 7-Methyl-3-oxo-6-octenoyl-CoA + CoA <=> 5-Methylhex-4-enoyl-CoA + Acetyl-CoA (R08091, EC 2.3.1.16). Catalysed by acetyl-CoA acyltransferase: CBP31_01215, CBP31_07115.
  (2E)-5-Methylhexa-2,4-dienoyl-CoA <=> 3-Hydroxy-5-methylhex-4-enoyl-CoA. (2E)-5-Methylhexa-2,4-dienoyl-CoA + H2O <=> 3-Hydroxy-5-methylhex-4-enoyl-CoA (R08093, EC 4.2.1.17). Catalysed by 3-hydroxyacyl-CoA dehydrogenase / enoyl-CoA hydratase / 3-hydroxybutyryl-CoA epimerase: CBP31_01210; 3-hydroxyacyl-CoA dehydrogenase / enoyl-CoA hydratase / 3-hydroxybutyryl-CoA epimerase / enoyl-CoA isomerase: CBP31_07110.
  3-Hydroxy-5-methylhex-4-enoyl-CoA <=> 5-Methyl-3-oxo-4-hexenoyl-CoA. 3-Hydroxy-5-methylhex-4-enoyl-CoA + NAD+ <=> 5-Methyl-3-oxo-4-hexenoyl-CoA + NADH + H+ (R08094, EC 1.1.1.35). Catalysed by 3-hydroxyacyl-CoA dehydrogenase / enoyl-CoA hydratase / 3-hydroxybutyryl-CoA epimerase: CBP31_01210; 3-hydroxyacyl-CoA dehydrogenase / enoyl-CoA hydratase / 3-hydroxybutyryl-CoA epimerase / enoyl-CoA isomerase: CBP31_07110.
  5-Methyl-3-oxo-4-hexenoyl-CoA <=> 3-Methylcrotonyl-CoA. 5-Methyl-3-oxo-4-hexenoyl-CoA + CoA <=> 3-Methylcrotonyl-CoA + Acetyl-CoA (R08095, EC 2.3.1.16). Catalysed by acetyl-CoA acyltransferase: CBP31_01215, CBP31_07115.
  O-Phospho-L-serine <=> 3-Phosphonooxypyruvate. O-Phospho-L-serine + 2-Oxoglutarate <=> 3-Phosphonooxypyruvate + L-Glutamate (R04173, EC 2.6.1.52). Catalysed by phosphoserine aminotransferase: CBP31_01875.
  2,3,4,5-Tetrahydrodipicolinate <=> (2S,4S)-4-Hydroxy-2,3,4,5-tetrahydrodipicolinate. 2,3,4,5-Tetrahydrodipicolinate + NAD+ + H2O <=> (2S,4S)-4-Hydroxy-2,3,4,5-tetrahydrodipicolinate + NADH + H+ (R04198, EC 1.17.1.8). Catalysed by 4-hydroxy-tetrahydrodipicolinate reductase: CBP31_13745.
  2,3,4,5-Tetrahydrodipicolinate <=> (2S,4S)-4-Hydroxy-2,3,4,5-tetrahydrodipicolinate. 2,3,4,5-Tetrahydrodipicolinate + NADP+ + H2O <=> (2S,4S)-4-Hydroxy-2,3,4,5-tetrahydrodipicolinate + NADPH + H+ (R04199, EC 1.17.1.8). Catalysed by 4-hydroxy-tetrahydrodipicolinate reductase: CBP31_13745.
  2,3,4,5-Tetrahydrodipicolinate <=> N-Succinyl-2-L-amino-6-oxoheptanedioate. Succinyl-CoA + 2,3,4,5-Tetrahydrodipicolinate + H2O <=> CoA + N-Succinyl-2-L-amino-6-oxoheptanedioate (R04365, EC 2.3.1.117). Catalysed by 2,3,4,5-tetrahydropyridine-2,6-dicarboxylate N-succinyltransferase: CBP31_00910.
  N-Succinyl-LL-2,6-diaminoheptanedioate <=> N-Succinyl-2-L-amino-6-oxoheptanedioate. N-Succinyl-LL-2,6-diaminoheptanedioate + 2-Oxoglutarate <=> N-Succinyl-2-L-amino-6-oxoheptanedioate + L-Glutamate (R04475, EC 2.6.1.17). Catalysed by acetylornithine/N-succinyldiaminopimelate aminotransferase: CBP31_04225.
  trans-3-Chloro-2-propene-1-ol <=> trans-3-Chloroallyl aldehyde. trans-3-Chloro-2-propene-1-ol + NAD+ <=> trans-3-Chloroallyl aldehyde + NADH + H+ (R05233, EC 1.1.1.1). Catalysed by S-(hydroxymethyl)glutathione dehydrogenase / alcohol dehydrogenase: CBP31_04325, CBP31_15015; alcohol dehydrogenase: CBP31_14020.
  cis-3-Chloro-2-propene-1-ol <=> cis-3-Chloroallyl aldehyde. cis-3-Chloro-2-propene-1-ol + NAD+ <=> cis-3-Chloroallyl aldehyde + NADH + H+ (R05234, EC 1.1.1.1). Catalysed by S-(hydroxymethyl)glutathione dehydrogenase / alcohol dehydrogenase: CBP31_04325, CBP31_15015; alcohol dehydrogenase: CBP31_14020.
  Benzoylacetyl-CoA <=> Benzoyl-CoA. Benzoylacetyl-CoA + CoA <=> Benzoyl-CoA + Acetyl-CoA (R05506, EC 2.3.1.16). Catalysed by acetyl-CoA acyltransferase: CBP31_01215, CBP31_07115.
  Trimethylamine N-oxide <=> Trimethylamine. Trimethylamine + NADPH + H+ + Oxygen <=> Trimethylamine N-oxide + NADP+ + H2O (R05623, EC 1.14.13.148). Catalysed by trimethylamine monooxygenase: CBP31_06935.
  1-Hydroxymethylnaphthalene <=> 1-Naphthaldehyde. 1-Hydroxymethylnaphthalene + NAD+ <=> 1-Naphthaldehyde + NADH + H+ (R06917, EC 1.1.1.1). Catalysed by S-(hydroxymethyl)glutathione dehydrogenase / alcohol dehydrogenase: CBP31_04325, CBP31_15015; alcohol dehydrogenase: CBP31_14020.
  (2-Naphthyl)methanol <=> 2-Naphthaldehyde. (2-Naphthyl)methanol + NAD+ <=> 2-Naphthaldehyde + NADH + H+ (R06927, EC 1.1.1.1). Catalysed by S-(hydroxymethyl)glutathione dehydrogenase / alcohol dehydrogenase: CBP31_04325, CBP31_15015; alcohol dehydrogenase: CBP31_14020.
  3,24-Dioxocholest-4-en-26-oyl-CoA <=> 3-Oxochol-4-en-24-oyl-CoA. 3,24-Dioxocholest-4-en-26-oyl-CoA + CoA <=> 3-Oxochol-4-en-24-oyl-CoA + Propanoyl-CoA (R13467, EC 2.3.1.16). Catalysed by acetyl-CoA acyltransferase: CBP31_01215, CBP31_07115.
  3,22-Dioxochol-4-en-24-oyl-CoA <=> 3-Oxopregnene-20-carboxyl-CoA. 3,22-Dioxochol-4-en-24-oyl-CoA + CoA <=> 3-Oxopregnene-20-carboxyl-CoA + Acetyl-CoA (R13471, EC 2.3.1.16). Catalysed by acetyl-CoA acyltransferase: CBP31_01215, CBP31_07115.
  3-[(3aS,4S,5R,7aS)-5-Hydroxy-7a-methyl-1-oxooctahydro-1H-inden-4-yl]-3-oxopropanoyl-CoA <=> (3aS,4S,5R,7aS)-5-Hydroxy-7a-methyl-1-oxooctahydro-1H-indene-4-carboxyl-CoA + Acetyl-CoA. 3-[(3aS,4S,5R,7aS)-5-Hydroxy-7a-methyl-1-oxooctahydro-1H-inden-4-yl]-3-oxopropanoyl-CoA + CoA <=> (3aS,4S,5R,7aS)-5-Hydroxy-7a-methyl-1-oxooctahydro-1H-indene-4-carboxyl-CoA + Acetyl-CoA (R13479, EC 2.3.1.16). Catalysed by acetyl-CoA acyltransferase: CBP31_01215, CBP31_07115.
  9-Carboxy-6-methyl-3,7-dioxononanoyl-CoA <=> 7-Carboxy-4-methyl-5-oxoheptanoyl-CoA. 9-Carboxy-6-methyl-3,7-dioxononanoyl-CoA + CoA <=> 7-Carboxy-4-methyl-5-oxoheptanoyl-CoA + Acetyl-CoA (R13483, EC 2.3.1.16). Catalysed by acetyl-CoA acyltransferase: CBP31_01215, CBP31_07115.

Other genes on the map
  CBP31_14175: nitrate reductase [K03532]
  CBP31_11735: chaperone protein TorD [K03533]
  CBP31_14165: molecular chaperone TorD [K03533]
  CBP31_03810: ISC system 2Fe-2S type ferredoxin [K04755]

Name of this pathway: Microbial metabolism in diverse environments - Oceanisphaera profunda
KEGG pathway opf01120

Modules complete in this genome
  Ectoine biosynthesis, aspartate => ectoine (M00033)
  Assimilatory sulfate reduction, sulfate => H2S (M00176)
  Phosphate acetyltransferase-acetate kinase pathway, acetyl-CoA => acetate (M00579)
  CAM (Crassulacean acid metabolism), dark (M00168)
  Methylcitrate cycle (M00982)
